Cardiolipin Biosynthesis CL(20:4(5Z,8Z,11Z,14Z)/18:2(9Z,12Z)/22:5(7Z,10Z,13Z,16Z,19Z)/20:4(5Z,8Z,11Z,14Z)) (SMP0029688, PW030565)

Organism: Homo sapiens
Category: Metabolic

Summary
Cardiolipin (CL) is an important component of the inner mitochondrial membrane where it constitutes about 20% of the total lipid composition. It is essential for the optimal function of numerous enzymes that are involved in mitochondrial energy metabolism. (Wikipedia) Cardiolipin biosynthesis occurs mainly in the mitochondria, but there also exists an alternative synthesis route for CDP-diacylglycerol that takes place in the endoplasmic reticulum. This second route may supplement this pathway. All membrane-localized enzymes are coloured dark green in the image. First, dihydroxyacetone phosphate (or glycerone phosphate) from glycolysis is used by the cytosolic enzyme glycerol-3-phosphate dehydrogenase [NAD(+)] to synthesize sn-glycerol 3-phosphate. Second, the mitochondrial outer membrane enzyme glycerol-3-phosphate acyltransferase esterifies an acyl-group to the sn-1 position of sn-glycerol 3-phosphate to form 1-acyl-sn-glycerol 3-phosphate (lysophosphatidic acid or LPA). Third, the enzyme 1-acyl-sn-glycerol-3-phosphate acyltransferase converts LPA into phosphatidic acid (PA or 1,2-diacyl-sn-glycerol 3-phosphate) by esterifying an acyl-group to the sn-2 position of the glycerol backbone. PA is then transferred to the inner mitochondrial membrane to continue cardiolipin synthesis. Fourth, magnesium-dependent phosphatidate cytidylyltransferase catalyzes the conversion of PA into CDP-diacylglycerol. Fifth, CDP-diacylglycerol--glycerol-3-phosphate 3-phosphatidyltransferase synthesizes phosphatidylglycerophosphate (PGP). Sixth, phosphatidylglycerophosphatase and protein-tyrosine phosphatase dephosphorylates PGP to form phosphatidylglycerol (PG). Last, cardiolipin synthase catalyzes the synthesis of cardiolipin by transferring a phosphatidyl group from a second CDP-diacylglycerol to PG. It requires a divalent metal cation cofactor.

Proteins
Phosphatidate cytidylyltransferase 2 (CDS2, O95674); Cardiolipin synthase (CRLS1, Q9UJA2); CDP-diacylglycerol--glycerol-3-phosphate 3-phosphatidyltransferase, mitochondrial (PGS1, Q32NB8); Glycerol-3-phosphate acyltransferase 1, mitochondrial (GPAM, Q9HCL2); Glycerol-3-phosphate dehydrogenase [NAD(+)], cytoplasmic (GPD1, P21695); Phosphatidylglycerophosphatase and protein-tyrosine phosphatase 1 (PTPMT1, Q8WUK0); 1-acyl-sn-glycerol-3-phosphate acyltransferase epsilon (AGPAT5, Q9NUQ2)

Metabolites
Arachidonyl-CoA; CDP-DG(20:4(5Z,8Z,11Z,14Z)/18:2(9Z,12Z)); CDP-DG(22:5(7Z,10Z,13Z,16Z,19Z)/20:4(5Z,8Z,11Z,14Z)); CL(20:4(5Z,8Z,11Z,14Z)/18:2(9Z,12Z)/22:5(7Z,10Z,13Z,16Z,19Z)/20:4(5Z,8Z,11Z,14Z)); Coenzyme A; Cytidine monophosphate; Cytidine triphosphate; Dihydroxyacetone phosphate; Glycerol 3-phosphate; Hydrogen Ion; LPA(20:4(5Z,8Z,11Z,14Z)/0:0); Linoleoyl-CoA; NAD; NADH; PA(20:4(5Z,8Z,11Z,14Z)/18:2(9Z,12Z)); PG(20:4(5Z,8Z,11Z,14Z)/18:2(9Z,12Z)); PGP(20:4(5Z,8Z,11Z,14Z)/18:2(9Z,12Z)); Phosphate; Pyrophosphate; Water

Steps
1. NADH + Dihydroxyacetone phosphate + Hydrogen Ion => NAD + Glycerol 3-phosphate; enzyme: Glycerol-3-phosphate dehydrogenase [NAD(+)], cytoplasmic (GPD1)
2. Arachidonyl-CoA + Glycerol 3-phosphate => Coenzyme A + LPA(20:4(5Z,8Z,11Z,14Z)/0:0); enzyme: Glycerol-3-phosphate acyltransferase 1, mitochondrial (GPAM)
3. Linoleoyl-CoA + LPA(20:4(5Z,8Z,11Z,14Z)/0:0) => PA(20:4(5Z,8Z,11Z,14Z)/18:2(9Z,12Z)) + Coenzyme A; enzyme: 1-acyl-sn-glycerol-3-phosphate acyltransferase epsilon (AGPAT5)
4. PA(20:4(5Z,8Z,11Z,14Z)/18:2(9Z,12Z)) + Cytidine triphosphate => CDP-DG(20:4(5Z,8Z,11Z,14Z)/18:2(9Z,12Z)) + Pyrophosphate; enzyme: Phosphatidate cytidylyltransferase 2 (CDS2); EC 2.7.7.41
5. CDP-DG(20:4(5Z,8Z,11Z,14Z)/18:2(9Z,12Z)) + Glycerol 3-phosphate => Cytidine monophosphate + PGP(20:4(5Z,8Z,11Z,14Z)/18:2(9Z,12Z)); enzyme: CDP-diacylglycerol--glycerol-3-phosphate 3-phosphatidyltransferase, mitochondrial (PGS1); EC 2.7.8.5
6. Water + PGP(20:4(5Z,8Z,11Z,14Z)/18:2(9Z,12Z)) => PG(20:4(5Z,8Z,11Z,14Z)/18:2(9Z,12Z)) + Phosphate; enzyme: Phosphatidylglycerophosphatase and protein-tyrosine phosphatase 1 (PTPMT1)
7. PG(20:4(5Z,8Z,11Z,14Z)/18:2(9Z,12Z)) + CDP-DG(22:5(7Z,10Z,13Z,16Z,19Z)/20:4(5Z,8Z,11Z,14Z)) => Cytidine monophosphate + CL(20:4(5Z,8Z,11Z,14Z)/18:2(9Z,12Z)/22:5(7Z,10Z,13Z,16Z,19Z)/20:4(5Z,8Z,11Z,14Z)); enzyme: Cardiolipin synthase (CRLS1)

Linked pathways
Glycolysis via Dihydroxyacetone phosphate

References
PMID 16678169, PMID 21173190, PMID 22409430, PMID 18238778, PMID 16460752, PMID 24549054, PMID 7772607, PMID 14702039, PMID 17974005